Tetracycline biosynthesis in Helicobacter pylori PeCan18
Subsystem of Path2Models BMID000000142555, a genome-scale metabolic model of Helicobacter pylori PeCan18. It holds 1 reaction and 4 genes.
The model assigns no subsystems; reactions are grouped by the KEGG pathway of their KEGG reaction, so a group may be only a fragment of its pathway. Arrows are two-way because the pipeline did not curate directions.

1. Acetyl-CoA:carbon-dioxide ligase (ADP-forming), EC 6.4.1.2
   H(+) + malonyl-CoA(5-) + ADP + phosphate ⇌ acetyl-CoA(4-) + ATP + bicarbonate  (intracellular)
   Genes: HPPC18_02670 or HPPC18_04675 or HPPC18_05360 or HPPC18_05365